Inositol phosphate metabolism - Clostridium acetobutylicum DSM 1731
KEGG pathway cae00562
Organism: Clostridium acetobutylicum DSM 1731 (Prokaryotes > Bacteria > Clostridia > Clostridium)
The steps and any description are KEGG's general ones. This genome's genes are matched to them by orthology.
Class: Metabolism > Carbohydrate metabolism

[Reactions]
1-Phosphatidyl-D-myo-inositol => Inositol 1-phosphate. 1-Phosphatidyl-D-myo-inositol + H2O <=> Inositol 1-phosphate + 1,2-Diacyl-sn-glycerol (R03332, EC 3.1.4.3). Catalysed by phospholipase C: SMB_G1037, phlc (SMB_P146).
Glycerone phosphate => D-Glyceraldehyde 3-phosphate. D-Glyceraldehyde 3-phosphate <=> Glycerone phosphate (R01015, EC 5.3.1.1). Catalysed by triosephosphate isomerase (TIM): tpiA (SMB_G0725).
scyllo-Inositol <=> 2,4,6/3,5-Pentahydroxycyclohexanone. scyllo-Inositol + NADP+ <=> 2,4,6/3,5-Pentahydroxycyclohexanone + NADPH + H+ (R09954, EC 1.1.1.-). Catalysed by scyllo-inositol 2-dehydrogenase (NADP+): yulF (SMB_G1252).
